Organism: [Clostridium] innocuum 2959
Category: Metabolite Pathway / Metabolic
Propagated by homology from SMP0653536

Description:
The metabolism of 1-Acyl-sn-glycero-3-phosphoethanolamine compounds represents a tightly coordinated sequence of biosynthetic and degradative processes that connect lipid metabolism with central carbon pathways such as glycolysis. The pathway typically begins with the formation of glycerol 3-phosphate, generated through the NADPH-dependent reduction of dihydroxyacetone phosphate (DHAP) by glycerol-3-phosphate dehydrogenase, linking the lipid pathway to glycolytic intermediates. This glycerol 3-phosphate then serves as a foundational scaffold for phospholipid biosynthesis. In the first acylation step, glycerol-3-phosphate acyltransferase transfers an acyl group from a corresponding acyl-CoA (such as lauroyl-, myristoyl-, or palmitoyl-CoA) to the sn-1 position, producing a lysophosphatidic acid (LysoPA) species. A second acyl chain, typically unsaturated, is added at the sn-2 position by 1-acylglycerol-3-phosphate O-acyltransferase, forming a fully acylated phosphatidic acid (PA). This PA is then activated by CDP-diglyceride synthetase using cytidine triphosphate (CTP) to yield CDP-diacylglycerol (CDP-DG), a key intermediate in the biosynthesis of phospholipids. Through the action of phosphatidylserine synthase, L-serine is incorporated to form phosphatidylserine (PS), which is subsequently decarboxylated by phosphatidylserine decarboxylase to produce phosphatidylethanolamine (PE). This PE can then undergo N-acylation of its ethanolamine headgroup, catalyzed by phospholipase A1, which transfers an additional acyl group (often saturated) from an acyl-CoA to form 1-Acyl-sn-glycero-3-phosphoethanolamine (N-acyl-PE). At this point, the N-acyl-PE molecule may function as a membrane-associated signaling or structural lipid. However, it can also be routed back into central metabolism. Glycerophosphoryl diester phosphodiesterase hydrolyzes the compound to yield 1-acyl-sn-glycerol 3-phosphate, ethanolamine, and a proton. The liberated ethanolamine is further catabolized by ethanolamine ammonia-lyase, which converts it into acetaldehyde and ammonia. Acetaldehyde is then oxidized by acetaldehyde dehydrogenase in the presence of NAD⁺ and Coenzyme A to form acetyl-CoA, a core metabolic intermediate that feeds directly into the TCA cycle or glycolysis via the acetyl-CoA.

Pathway: 2-Acyl-sn-glycero-3-phosphoglycerol (N-C16:0) metabolism (SMP0701207)